One subsystem of ecModel_batch (SysBioChalmers/EnzymeConstrained_humanModels), a genome-scale metabolic model of Homo sapiens: 10 reactions and 4 genes.

1. (arm)
   2 H+ + 2 O2- → pmet_HMR_3960  (cytosol)
   Genes: SOD3 or SOD2 or SOD1

2. (No1)
   pmet_HMR_3960 [cytosol] + 1.3889e-08 prot_P08294 [extracellular] → H2O2 [cytosol] + O2 [cytosol]
   Genes: SOD3

3. (No2)
   pmet_HMR_3960 [cytosol] + 1.3889e-08 prot_P04179 [extracellular] → H2O2 [cytosol] + O2 [cytosol]
   Genes: SOD2

4. (No3)
   pmet_HMR_3960 [cytosol] + 1.3889e-08 prot_P00441 [extracellular] → H2O2 [cytosol] + O2 [cytosol]
   Genes: SOD1

5. (No1)
   2 H2O2 [cytosol] + 2.5602e-09 prot_P04040 [extracellular] → 2 H2O [cytosol] + O2 [cytosol]
   Genes: CAT

6. (No1)
   2 H2O2 [mitochondria] + 2.5602e-09 prot_P04040 [extracellular] → 2 H2O [mitochondria] + O2 [mitochondria]
   Genes: CAT

7. (No1)
   2 H+ + 2 O2- + 1.3889e-08 prot_P08294 → H2O2 + O2  (extracellular)
   Genes: SOD3

8. (No1)
   2 H+ [mitochondria] + 2 O2- [mitochondria] + 1.3889e-08 prot_P04179 [extracellular] → H2O2 [mitochondria] + O2 [mitochondria]
   Genes: SOD2

9. (No1)
   2 H+ [nucleus] + 2 O2- [nucleus] + 1.3889e-08 prot_P00441 [extracellular] → H2O2 [nucleus] + O2 [nucleus]
   Genes: SOD1

10. (No1)
   2 H+ [peroxisome] + 2 O2- [peroxisome] + 1.3889e-08 prot_P00441 [extracellular] → H2O2 [peroxisome] + O2 [peroxisome]
   Genes: SOD1

Subsystem: ROS detoxification